Starch and sucrose metabolism in Staphylococcus aureus M0351
Subsystem of AGORA2 Staphylococcus aureus M0351, a genome-scale metabolic model of Staphylococcus aureus M0351, version 2.01. It holds 5 reactions and 3 genes.

reaction | equation | compartment | EC | gene rule | PMID
beta-fructofuranosidase | Water + Sucrose 6-phosphate -> D-Fructose + D-Glucose 6-phosphate | cytosol | 3.2.1.26 | - | -
Alpha-Glucosidase | Water + Maltose -> 2 D-glucose | cytosol | 3.2.1.20 | UGW_RS11330 | -
maltose-6-phosphate hydrolase | Water + Maltose 6-phosphate -> D-Glucose 6-phosphate + D-glucose | cytosol | 3.2.1.122 | - | -
maltose O-acetyltransferase | Acetyl-CoA + Maltose <-> Acetyl-maltose + Coenzyme A | cytosol | 2.3.1.79 | UGW_RS16655 | -
trehalose-6-phosphate hydrolase | Water + alpha,alpha-Trehalose 6-phosphate -> D-Glucose 6-phosphate + D-glucose | cytosol | 3.2.1.93 | UGW_RS06175 | -